Valine, leucine and isoleucine degradation - Francisella philomiragia GA01-2801
KEGG pathway fpj00280
Organism: Francisella philomiragia GA01-2801 (Prokaryotes > Bacteria > other Gammaproteobacteria > Francisella)
The steps and any description are KEGG's general ones. This genome's genes are matched to them by orthology.
Class: Metabolism > Amino acid metabolism

Reactions
* L-Leucine <=> 4-Methyl-2-oxopentanoate. L-Leucine + 2-Oxoglutarate <=> 4-Methyl-2-oxopentanoate + L-Glutamate (R01090, EC 2.6.1.42). Catalysed by branched-chain amino acid aminotransferase: ilvE (LA02_507).
* Enzyme N6-(dihydrolipoyl)lysine => Enzyme N6-(lipoyl)lysine. Enzyme N6-(dihydrolipoyl)lysine + NAD+ <=> Enzyme N6-(lipoyl)lysine + NADH + H+ (R07618, EC 1.8.1.4). Catalysed by dihydrolipoyl dehydrogenase: lpdA (LA02_806).
* 2-Methylacetoacetyl-CoA => Propanoyl-CoA + Acetyl-CoA. Propanoyl-CoA + Acetyl-CoA <=> CoA + 2-Methylacetoacetyl-CoA (R00927, EC 2.3.1.16). Catalysed by acetyl-CoA acyltransferase: LA02_854.
* Acetyl-CoA <=> Acetoacetyl-CoA. 2 Acetyl-CoA <=> CoA + Acetoacetyl-CoA (R00238, EC 2.3.1.16). Catalysed by acetyl-CoA acyltransferase: LA02_854.
* L-Valine <=> 3-Methyl-2-oxobutanoic acid. L-Valine + 2-Oxoglutarate <=> 3-Methyl-2-oxobutanoic acid + L-Glutamate (R01214, EC 2.6.1.42). Catalysed by branched-chain amino acid aminotransferase: ilvE.
* L-Isoleucine <=> (S)-3-Methyl-2-oxopentanoic acid. L-Isoleucine + 2-Oxoglutarate <=> (S)-3-Methyl-2-oxopentanoic acid + L-Glutamate (R02199, EC 2.6.1.42). Catalysed by branched-chain amino acid aminotransferase: ilvE.
